Urea cycle in Pseudomonas monteilii QM
Subsystem of AGORA2 Pseudomonas monteilii QM, a genome-scale metabolic model of Pseudomonas monteilii QM, version 2.01. It holds 6 reactions and 12 genes.
Reactions are grouped by the subsystem they have in other AGORA2 strains.

1. N-acetylglutamate synthase, EC 2.3.1.1
   Acetyl-CoA + L-glutamate -> N-acetyl-L-glutamate(2-) + CoA + H+  (cytoplasm)
   Genes: 1123524.3.peg.1612 or 1123524.3.peg.2736

2. Acetylornithine deacetylase, reversible, EC 3.5.1.14, 3.5.1.16
   N(2)-acetyl-L-ornithine + H2O <-> Acetate + Ornithine  (cytoplasm)
   Genes: g.24403.CDS.3054 or g.24403.CDS.1494 or g.24403.CDS.266

3. ornithine carbamoyltransferase, EC 2.1.3.3
   Carbamoyl phosphate + Ornithine <-> L-citrulline + H+ + phosphate  (cytoplasm)
   Genes: g.24403.CDS.2200 or g.24403.CDS.2215

4. Ornithine Decarboxylase, EC 4.1.1.17
   H+ + Ornithine -> CO2 + Putrescine  (cytoplasm)
   Genes: g.24403.CDS.2965 or g.24403.CDS.4734 or g.24403.CDS.1254

5. N-acetyl-g-glutamyl-phosphate reductase, EC 1.2.1.38
   2-acetamido-5-oxopentanoate + NADP+ + phosphate <-> N-acetyl-L-gamma-glutamyl phosphate(3-) + H+ + NADPH  (cytoplasm)
   Genes: 1123524.3.peg.5044 or 1123524.3.peg.5114

6. L-Glutamate 5-Semialdehyde Dehydratase (Spontaneous)
   L-Glutamate 5-semialdehyde -> 1-Pyrroline-5-carboxylate + H2O + H+  (cytoplasm)

Genes: 1123524.3.peg.1612, 1123524.3.peg.2736, g.24403.CDS.3054, g.24403.CDS.1494, g.24403.CDS.266, 1123524.3.peg.5044, 1123524.3.peg.5114, g.24403.CDS.2200, g.24403.CDS.2215, g.24403.CDS.2965, g.24403.CDS.4734, g.24403.CDS.1254